AGORA2 Staphylococcus epidermidis NIHLM061: Glycerophospholipid metabolism (part 2 of 2)
Organism: Staphylococcus epidermidis NIHLM061
158 reactions and 22 genes.

- 1-isopentadecanoyl-sn-glycerol 3-phosphate (13-methyl-tetradecanoyl, iso-C15) + fa3coa,Iso-C15:0 CoA Isopentadecanoyl-CoA => CoA + H+ + 1,2-diisopentadecanoyl-sn-glycerol 3-phosphate (13-methyl-tetradecanoyl, iso-C15) in the cytosol. isopentadecanoyl-1-acylglycerol-3-phosphate O-acyltransferase (EC 2.3.1.51), encoded by HMPREF9990_RS09840. MetaNetX MNXR28674.
- CTP + H+ + 1,2-diisopentadecanoyl-sn-glycerol 3-phosphate (13-methyl-tetradecanoyl, iso-C15) => CDP-1,2-diisopentadecanoylglycerol (13-methyl-tetradecanoyl, iso-C15) + Diphosphate in the cytosol. isopentadecanoyl-phosphatidate cytidylyltransferase (EC 2.7.7.41), encoded by HMPREF9990_RS07655. MetaNetX MNXR80504.
- CDP-1,2-diisopentadecanoylglycerol (13-methyl-tetradecanoyl, iso-C15) + Glycerol 3-phosphate => CMP + H+ + Phosphatidylglycerophosphate (13-methyltetradecanoyl, iso-C15) in the cytosol. isopentadecanoyl-CDPdiacylglycerolsn-glycerol-3-phosphate 3-phosphatidyltransferase (EC 2.7.8.5), encoded by HMPREF9990_RS07765. MetaNetX MNXR28719.
- Glycerol 3-phosphate + H+ + fa6coa,Iso-C16:0 CoA Isohexadecanoyl-CoA => 1-isohexadecanoyl-sn-glycerol 3-phosphate (14-methyl-pentadecanoyl, iso-C16) + CoA in the cytosol. isohexadecanoyl-glycerol-3-phosphate O-acyltransferase (EC 2.3.1.15), encoded by HMPREF9990_RS07500 and HMPREF9990_RS08105. MetaNetX MNXR28667.
- 1-isohexadecanoyl-sn-glycerol 3-phosphate (14-methyl-pentadecanoyl, iso-C16) + fa6coa,Iso-C16:0 CoA Isohexadecanoyl-CoA => CoA + H+ + 1,2-diisohexadecanoyl-sn-glycerol 3-phosphate (14-methyl-pentadecanoyl, iso-C16) in the cytosol. isohexadecanoyl-1-acylglycerol-3-phosphate O-acyltransferase (EC 2.3.1.51), encoded by HMPREF9990_RS09840. MetaNetX MNXR28676.
- CTP + H+ + 1,2-diisohexadecanoyl-sn-glycerol 3-phosphate (14-methyl-pentadecanoyl, iso-C16) => CDP-1,2-diisohexadecanoylglycerol (14-methyl-pentadecanoyl, iso-C16) + Diphosphate in the cytosol. isohexadecanoyl-phosphatidate cytidylyltransferase (EC 2.7.7.41), encoded by HMPREF9990_RS07655. MetaNetX MNXR80506.
- CDP-1,2-diisohexadecanoylglycerol (14-methyl-pentadecanoyl, iso-C16) + Glycerol 3-phosphate => CMP + H+ + Phosphatidylglycerophosphate (14-methylpentadecanoyl, iso-C16) in the cytosol. isohexadecanoyl-CDPdiacylglycerolsn-glycerol-3-phosphate 3-phosphatidyltransferase (EC 2.7.8.5), encoded by HMPREF9990_RS07765. MetaNetX MNXR28721.
- Glycerol 3-phosphate + fa11coa, Iso-C17:0 CoA Isoheptadecanoyl-CoA => 1-isoheptadecanoyl-sn-glycerol 3-phosphate (15-methyl-hexadecanoyl, iso-C17) + CoA in the cytosol. isoheptadecanoyl-glycerol-3-phosphate O-acyltransferase (EC 2.3.1.15), encoded by HMPREF9990_RS07500 and HMPREF9990_RS08105. MetaNetX MNXR28662.
- 1-isoheptadecanoyl-sn-glycerol 3-phosphate (15-methyl-hexadecanoyl, iso-C17) + fa11coa, Iso-C17:0 CoA Isoheptadecanoyl-CoA => CoA + 1,2-diisoheptadecanoyl-sn-glycerol 3-phosphate (15-methyl-hexadecanoyl, iso-C17) in the cytosol. isoheptadecanoyl-1-acylglycerol-3-phosphate O-acyltransferase (EC 2.3.1.51), encoded by HMPREF9990_RS09840. MetaNetX MNXR28672.
- CTP + H+ + 1,2-diisoheptadecanoyl-sn-glycerol 3-phosphate (15-methyl-hexadecanoyl, iso-C17) => CDP-1,2-diisoheptadecanoylglycerol (15-methyl-hexadecanoyl, iso-C17) + Diphosphate in the cytosol. isoheptadecanoyl-phosphatidate cytidylyltransferase (EC 2.7.7.41), encoded by HMPREF9990_RS07655. MetaNetX MNXR80501.
- CDP-1,2-diisoheptadecanoylglycerol (15-methyl-hexadecanoyl, iso-C17) + Glycerol 3-phosphate => CMP + H+ + Phosphatidylglycerophosphate (15-methyl-hexadecanoyl, iso-C17) in the cytosol. isoheptadecanoyl-CDPdiacylglycerolsn-glycerol-3-phosphate 3-phosphatidyltransferase (EC 2.7.8.5), encoded by HMPREF9990_RS07765. MetaNetX MNXR28716.
- H2O + Phosphatidylglycerophosphate (15-methyl-hexadecanoyl, iso-C17) => Phosphatidylglycerol (15-methyl-hexadecanoyl, iso-C17) + phosphate in the cytosol. isoheptadecanoyl-Phosphatidylglycerophosphate phosphohydrolase (EC 3.1.3.27), no gene assigned. MetaNetX MNXR28722.
- CDP-1,2-diisoheptadecanoylglycerol (15-methyl-hexadecanoyl, iso-C17) + L-serine => CMP + H+ + Phosphatidylserine (15-methyl-hexadecanoyl, iso-C17) in the cytosol. isoheptadecanoyl-CDPdiacylglycerol-serine O-phosphatidyltransferase (EC 2.7.8.8), no gene assigned. MetaNetX MNXR28683.
- H+ + Phosphatidylserine (15-methyl-hexadecanoyl, iso-C17) => CO2 + Phosphatidylethanolamine (15-methyl-hexadecanoyl, iso-C17) in the cytosol. isoheptadecanoyl-phosphatidylserine decarboxylase (EC 4.1.1.65), no gene assigned. MetaNetX MNXR28689.
- CTP + Glycerol 3-phosphate + H+ => CDPglycerol + Diphosphate in the cytosol. glycerol-3-phosphate cytidylyltransferase (EC 2.7.7.39), encoded by HMPREF9990_RS05000. MetaNetX MNXR99874.
- Glycerol 3-phosphate + NAD+ <=> Dihydroxyacetone phosphate + H+ + NADH in the cytosol. Glycerol-3-Phosphate Dehydrogenase (NAD) (EC 1.1.1.94), encoded by HMPREF9990_RS08690. MetaNetX MNXR2438.
- Dihydroxyacetone phosphate + H2O => glycerone + phosphate in the cytosol. Alkaline Phosphatase (EC 3.1.3.1), encoded by HMPREF9990_RS01965. MetaNetX MNXR662.
- Glycerol 3-phosphate + NADP+ => Dihydroxyacetone phosphate + H+ + NADPH in the cytosol. glycerol-3-phosphate dehydrogenase (NADP) (EC 1.1.1.94), encoded by HMPREF9990_RS08690. Rhea 11099; KEGG R00844; MetaNetX MNXR99877.
- Glycerol 3-phosphate + Ubiquinone-8 => Dihydroxyacetone phosphate + Ubiquinol-8 in the cytosol. glycerol-3-phosphate dehydrogenase (ubiquinone-8) (EC 1.1.99.5), encoded by HMPREF9990_RS07855. MetaNetX MNXR69074.
- Glycerol 3-phosphate + Menaquinone 8 => Dihydroxyacetone phosphate + Menaquinol 8 in the cytosol. glycerol-3-phosphate dehydrogenase (menaquinone-8) (EC 1.1.99.5), encoded by HMPREF9990_RS07855. MetaNetX MNXR26706.
- 2-Demethylmenaquinone 8 + Glycerol 3-phosphate => 2-Demethylmenaquinol 8 + Dihydroxyacetone phosphate in the cytosol. glycerol-3-phosphate dehydrogenase (demethylmenaquinone-8) (EC 1.1.99.5), encoded by HMPREF9990_RS07855. MetaNetX MNXR69075.
- FAD + Glycerol 3-phosphate => Dihydroxyacetone phosphate + FADH2 in the cytosol. glycerol 3 phosphate dehydrogenase FAD irreversible, encoded by HMPREF9990_RS07855.
- CDP-1,2-dioctadecanoylglycerol + L-serine => CMP + H+ + phosphatidylserine (dioctadecanoyl, n-C18:0) in the cytosol. Phosphatidylserine syntase (n-C18:0) (EC 2.7.8.8), no gene assigned. MetaNetX MNXR69817.
- H+ + phosphatidylserine (dioctadecanoyl, n-C18:0) => CO2 + phosphatidylethanolamine (dioctadecanoyl, n-C18:0) in the cytosol. Phosphatidylserine decarboxylase (n-C18:0) (EC 4.1.1.65), no gene assigned. MetaNetX MNXR69806.
- 1,2-Dianteisopentadecanoyl-sn-glycerol + UDPglucose <=> H+ + Monoglucosyl-1,2 dianteisopentadecanoylglycerol + UDP in the cytosol. anteisopentadecanoyl-UDP-glucosyltransferase (monoglucosyl), encoded by HMPREF9990_RS06580. MetaNetX MNXR80532.
- Monoglucosyl-1,2 dianteisopentadecanoylglycerol + UDPglucose <=> Diglucosyl-1,2 dianteisopentadecanoylglycerol + H+ + UDP in the cytosol. anteisopentadecanoyl-UDP-glucosyltransferase (diglucosyl), encoded by HMPREF9990_RS06580. MetaNetX MNXR80523.
- Acetyl-CoA + H2O + 2,3,4,5-Tetrahydrodipicolinate <=> N Acetyl L 2 amino 6 oxopimelate + CoA in the cytosol. apolipoprotein N acyl transferase (EC 2.3.1.-), encoded by 979204.3.1045.peg. MetaNetX MNXR7835.
- ATP + CoA + Pimelate => AMP + Pimeloyl-CoA + Diphosphate in the cytosol. 6-carboxyhexanoate-CoA ligase (EC 6.2.1.14), no gene assigned. MetaNetX MNXR1141.
- 1,2-Diacyl-sn-glycerol (didodecanoyl, n-C12:0) + ATP => ADP + H+ + 1,2-didodecanoyl-sn-glycerol 3-phosphate in the cytosol. diacylglycerol kinase (n-C12:0) (EC 2.7.1.107), encoded by HMPREF9990_RS09130. MetaNetX MNXR94179.
- 1,2-Diacyl-sn-glycerol (ditetradecanoyl, n-C14:0) + ATP => ADP + H+ + 1,2-ditetradecanoyl-sn-glycerol 3-phosphate in the cytosol. diacylglycerol kinase (n-C14:0) (EC 2.7.1.107), encoded by HMPREF9990_RS09130. MetaNetX MNXR94180.
- 1,2-Diacyl-sn-glycerol (ditetradec-7-enoyl, n-C14:1) + ATP => ADP + H+ + 1,2-ditetradec-7-enoyl-sn-glycerol 3-phosphate in the cytosol. diacylglycerol kinase (n-C14:1) (EC 2.7.1.107), encoded by HMPREF9990_RS09130. MetaNetX MNXR94181.
- 1,2-Diacyl-sn-glycerol (dihexadecanoyl, n-C16:0) + ATP => ADP + H+ + 1,2-dihexadecanoyl-sn-glycerol 3-phosphate in the cytosol. diacylglycerol kinase (n-C16:0) (EC 2.7.1.107), encoded by HMPREF9990_RS09130. MetaNetX MNXR82117.
- 1,2-Diacyl-sn-glycerol (dihexadec-9-enoyl, n-C16:1) + ATP => ADP + H+ + 1,2-dihexadec-9-enoyl-sn-glycerol 3-phosphate in the cytosol. diacylglycerol kinase (n-C16:1) (EC 2.7.1.107), encoded by HMPREF9990_RS09130. MetaNetX MNXR94182.
- 1,2-Diacyl-sn-glycerol (dioctadecanoyl, n-C18:0) + ATP => ADP + H+ + 1,2-dioctadecanoyl-sn-glycerol 3-phosphate in the cytosol. diacylglycerol kinase (n-C18:0) (EC 2.7.1.107), encoded by HMPREF9990_RS09130. MetaNetX MNXR94183.
- 1,2-Diacyl-sn-glycerol (dioctadec-11-enoyl, n-C18:1) + ATP => ADP + H+ + 1,2-dioctadec-11-enoyl-sn-glycerol 3-phosphate in the cytosol. diacylglycerol kinase (n-C18:1) (EC 2.7.1.107), encoded by HMPREF9990_RS09130. MetaNetX MNXR94184.
- sn-Glycero-3-phosphocholine + H2O => Choline + Glycerol 3-phosphate + H+ in the cytosol. Glycerophosphodiester Phosphodiesterase (Glycerophosphocholine) (EC 3.1.4.2, 3.1.4.46), encoded by (HMPREF9990_RS07085 or HMPREF9990_RS09810 or HMPREF9990_RS00725) or HMPREF9990_RS06200. Rhea 16064; KEGG R01030; MetaNetX MNXR100410.
- 1,2-Dianteisoheptadecanoyl-sn-glycerol + ATP => ADP + H+ + 1,2-dianteisoheptadecanoyl-sn-glycerol 3-phosphate (14-methyl-hexadecanoyl, anteiso-C17) in the cytosol. anteisoheptadecanoyl-Diacylglycerol kinase (EC 2.7.1.107), encoded by HMPREF9990_RS09130. MetaNetX MNXR28711.
- 1,2-Dianteisopentadecanoyl-sn-glycerol + ATP => ADP + H+ + 1,2-dianteisopentadecanoyl-sn-glycerol 3-phosphate (12-methyl-tetradecanoyl, anteiso-C15) in the cytosol. anteisopentadecanoyl-Diacylglycerol kinase (EC 2.7.1.107), encoded by HMPREF9990_RS09130. MetaNetX MNXR28714.
- 1,2-Diisoheptadecanoyl-sn-glycerol + ATP => ADP + H+ + 1,2-diisoheptadecanoyl-sn-glycerol 3-phosphate (15-methyl-hexadecanoyl, iso-C17) in the cytosol. isoheptadecanoyl-Diacylglycerol kinase (EC 2.7.1.107), encoded by HMPREF9990_RS09130. MetaNetX MNXR28710.
- 1,2-Diisohexadecanoyl-sn-glycerol + ATP => ADP + H+ + 1,2-diisohexadecanoyl-sn-glycerol 3-phosphate (14-methyl-pentadecanoyl, iso-C16) in the cytosol. isohexadecanoyl-Diacylglycerol kinase (EC 2.7.1.107), encoded by HMPREF9990_RS09130. MetaNetX MNXR28715.
- 1,2-Diisopentadecanoyl-sn-glycerol + ATP => ADP + H+ + 1,2-diisopentadecanoyl-sn-glycerol 3-phosphate (13-methyl-tetradecanoyl, iso-C15) in the cytosol. isopentadecanoyl-Diacylglycerol kinase (EC 2.7.1.107), encoded by HMPREF9990_RS09130. MetaNetX MNXR28713.
- 1,2-Diisotetradecanoyl-sn-glycerol + ATP => ADP + H+ + 1,2-diisotetradecanoyl-sn-glycerol 3-phosphate (12-methyl-tridecanoyl, iso-C14) in the cytosol. isotetradecanoyl-Diacylglycerol kinase (EC 2.7.1.107), encoded by HMPREF9990_RS09130. MetaNetX MNXR28712.
- 1-Acyl-sn-glycero-3-phosphoethanolamine (n-C12:0) + H2O => laurate + sn-Glycero-3-phosphoethanolamine + H+ in the cytosol. Lysophospholipase L1 (2-acylglycerophosphoethanolamine, n-C12:0) (EC 3.1.1.5), encoded by HMPREF9990_RS07860 or HMPREF9990_RS09995. MetaNetX MNXR94194.
- sn-Glycero-3-phosphoethanolamine + H2O => Ethanolamine + Glycerol 3-phosphate + H+ in the cytosol. Glycerophosphodiester phosphodiesterase (Glycerophosphoethanolamine) (EC 3.1.4.46), encoded by (HMPREF9990_RS07085 or HMPREF9990_RS00725 or HMPREF9990_RS09810) or HMPREF9990_RS06200. MetaNetX MNXR2803.
- 1-Acyl-sn-glycero-3-phosphoethanolamine (n-C14:0) + H2O => sn-Glycero-3-phosphoethanolamine + H+ + tetradecanoate (n-C14:0) in the cytosol. Lysophospholipase L1 (2-acylglycerophosphoethanolamine, n-C14:0) (EC 3.1.1.5), encoded by HMPREF9990_RS07860 or HMPREF9990_RS09995. MetaNetX MNXR3277.
- 1-Acyl-sn-glycero-3-phosphoethanolamine (n-C14:1) + H2O => sn-Glycero-3-phosphoethanolamine + H+ + tetradecenoate (n-C14:1) in the cytosol. Lysophospholipase L1 (2-acylglycerophosphoethanolamine, n-C14:1) (EC 3.1.1.5), encoded by HMPREF9990_RS07860 or HMPREF9990_RS09995. MetaNetX MNXR94195.
- 1-Acyl-sn-glycero-3-phosphoethanolamine (n-C16:0) + H2O => sn-Glycero-3-phosphoethanolamine + H+ + Hexadecanoate (n-C16:0) in the cytosol. Lysophospholipase L1 (2-acylglycerophosphoethanolamine, n-C16:0) (EC 3.1.1.5), encoded by HMPREF9990_RS07860 or HMPREF9990_RS09995. MetaNetX MNXR3279.
- 1-Acyl-sn-glycero-3-phosphoethanolamine (n-C16:1) + H2O => sn-Glycero-3-phosphoethanolamine + H+ + Hexadecenoate (n-C16:1) in the cytosol. Lysophospholipase L1 (2-acylglycerophosphoethanolamine, n-C16:1) (EC 3.1.1.5), encoded by HMPREF9990_RS07860 or HMPREF9990_RS09995. MetaNetX MNXR94196.
- 1-Acyl-sn-glycero-3-phosphoethanolamine (n-C18:0) + H2O => sn-Glycero-3-phosphoethanolamine + H+ + octadecanoate (n-C18:0) in the cytosol. Lysophospholipase L1 (2-acylglycerophosphoethanolamine, n-C18:0) (EC 3.1.1.5), encoded by HMPREF9990_RS09995 or HMPREF9990_RS07860. MetaNetX MNXR80382.
- 1-Acyl-sn-glycero-3-phosphoethanolamine (n-C18:1) + H2O => sn-Glycero-3-phosphoethanolamine + H+ + octadecenoate (n-C18:1) in the cytosol. Lysophospholipase L1 (2-acylglycerophosphoethanolamine, n-C18:1) (EC 3.1.1.5), encoded by HMPREF9990_RS07860 or HMPREF9990_RS09995. MetaNetX MNXR80383.
- 1-Acyl-sn-glycero-3-phosphoglycerol (n-C12:0) + H2O => laurate + Glycerophosphoglycerol + H+ in the cytosol. Lysophospholipase L1 (2-acylglycerophosphoglycerol, n-C12:0) (EC 3.1.1.5), encoded by HMPREF9990_RS07860 or HMPREF9990_RS09995. MetaNetX MNXR94197.
- Glycerophosphoglycerol + H2O => Glycerol 3-phosphate + Glycerol + H+ in the cytosol. Glycerophosphodiester phosphodiesterase (Glycerophosphoglycerol) (EC 3.1.4.46), encoded by (HMPREF9990_RS07085 or HMPREF9990_RS00725 or HMPREF9990_RS09810) or HMPREF9990_RS06200. MetaNetX MNXR69183.
- 1-Acyl-sn-glycero-3-phosphoglycerol (n-C14:0) + H2O => Glycerophosphoglycerol + H+ + tetradecanoate (n-C14:0) in the cytosol. Lysophospholipase L1 (2-acylglycerophosphoglycerol, n-C14:0) (EC 3.1.1.5), encoded by HMPREF9990_RS09995 or HMPREF9990_RS07860. MetaNetX MNXR94198.
- 1-Acyl-sn-glycero-3-phosphoglycerol (n-C14:1) + H2O => Glycerophosphoglycerol + H+ + tetradecenoate (n-C14:1) in the cytosol. Lysophospholipase L1 (2-acylglycerophosphoglycerol, n-C14:1) (EC 3.1.1.5), encoded by HMPREF9990_RS09995 or HMPREF9990_RS07860. MetaNetX MNXR94199.
- 1-Acyl-sn-glycero-3-phosphoglycerol (n-C16:0) + H2O => Glycerophosphoglycerol + H+ + Hexadecanoate (n-C16:0) in the cytosol. Lysophospholipase L1 (2-acylglycerophosphoglycerol, n-C16:0) (EC 3.1.1.5), encoded by HMPREF9990_RS09995 or HMPREF9990_RS07860. MetaNetX MNXR94200.
- 1-Acyl-sn-glycero-3-phosphoglycerol (n-C16:1) + H2O => Glycerophosphoglycerol + H+ + Hexadecenoate (n-C16:1) in the cytosol. Lysophospholipase L1 (2-acylglycerophosphoglycerol, n-C16:1) (EC 3.1.1.5), encoded by HMPREF9990_RS09995 or HMPREF9990_RS07860. MetaNetX MNXR94201.
- 1-Acyl-sn-glycero-3-phosphoglycerol (n-C18:0) + H2O => Glycerophosphoglycerol + H+ + octadecanoate (n-C18:0) in the cytosol. Lysophospholipase L1 (2-acylglycerophosphoglycerol, n-C18:0) (EC 3.1.1.5), encoded by HMPREF9990_RS09995 or HMPREF9990_RS07860. MetaNetX MNXR94202.
- 1-Acyl-sn-glycero-3-phosphoglycerol (n-C18:1) + H2O => Glycerophosphoglycerol + H+ + octadecenoate (n-C18:1) in the cytosol. Lysophospholipase L1 (2-acylglycerophosphoglycerol, n-C18:1) (EC 3.1.1.5), encoded by HMPREF9990_RS09995 or HMPREF9990_RS07860. MetaNetX MNXR69346.
- 2-dodecanoyl-sn-glycerol 3-phosphate + H2O => laurate + Glycerol 3-phosphate + 2 H+ in the cytosol. Lysophospholipase L2 (2-acylglycerophosphotidate, n-C12:0) (EC 3.1.1.5), encoded by HMPREF9990_RS09995 or HMPREF9990_RS07860. MetaNetX MNXR69347.
- 2-tetradecanoyl-sn-glycerol 3-phosphate + H2O => Glycerol 3-phosphate + 2 H+ + tetradecanoate (n-C14:0) in the cytosol. Lysophospholipase L2 (2-acylglycerophosphotidate, n-C14:0) (EC 3.1.1.5), encoded by HMPREF9990_RS09995 or HMPREF9990_RS07860. MetaNetX MNXR69348.
- 2-tetradec-7-enoyl-sn-glycerol 3-phosphate + H2O => Glycerol 3-phosphate + 2 H+ + tetradecenoate (n-C14:1) in the cytosol. Lysophospholipase L2 (2-acylglycerophosphotidate, n-C14:1) (EC 3.1.1.5), encoded by HMPREF9990_RS09995 or HMPREF9990_RS07860. MetaNetX MNXR69349.
- 2-hexadecanoyl-sn-glycerol 3-phosphate + H2O => Glycerol 3-phosphate + 2 H+ + Hexadecanoate (n-C16:0) in the cytosol. Lysophospholipase L2 (2-acylglycerophosphotidate, n-C16:0) (EC 3.1.1.5), encoded by HMPREF9990_RS09995 or HMPREF9990_RS07860. MetaNetX MNXR83224.
- 2-hexadec-9-enoyl-sn-glycerol 3-phosphate + H2O => Glycerol 3-phosphate + 2 H+ + Hexadecenoate (n-C16:1) in the cytosol. Lysophospholipase L2 (2-acylglycerophosphotidate, n-C16:1) (EC 3.1.1.5), encoded by HMPREF9990_RS09995 or HMPREF9990_RS07860. MetaNetX MNXR80385.
- 2-octadecanoyl-sn-glycerol 3-phosphate + H2O => Glycerol 3-phosphate + 2 H+ + octadecanoate (n-C18:0) in the cytosol. Lysophospholipase L2 (2-acylglycerophosphotidate, n-C18:0) (EC 3.1.1.5), encoded by HMPREF9990_RS09995 or HMPREF9990_RS07860. MetaNetX MNXR83225.
- 2-octadec-11-enoyl-sn-glycerol 3-phosphate + H2O => Glycerol 3-phosphate + 2 H+ + octadecenoate (n-C18:1) in the cytosol. Lysophospholipase L2 (2-acylglycerophosphotidate, n-C18:1) (EC 3.1.1.5), encoded by HMPREF9990_RS07860 or HMPREF9990_RS09995. MetaNetX MNXR69352.
- 2-Acyl-sn-glycero-3-phosphoethanolamine (n-C12:0) + H2O => laurate + sn-Glycero-3-phosphoethanolamine + H+ in the cytosol. Lysophospholipase L2 (2-acylglycerophosphoethanolamine, n-C12:0) (EC 3.1.1.5), encoded by HMPREF9990_RS07860 or HMPREF9990_RS09995. MetaNetX MNXR94217.
- 2-Acyl-sn-glycero-3-phosphoethanolamine (n-C14:0) + H2O => sn-Glycero-3-phosphoethanolamine + H+ + tetradecanoate (n-C14:0) in the cytosol. Lysophospholipase L2 (2-acylglycerophosphoethanolamine, n-C14:0) (EC 3.1.1.5), encoded by HMPREF9990_RS07860 or HMPREF9990_RS09995. MetaNetX MNXR3312.
- 2-Acyl-sn-glycero-3-phosphoethanolamine (n-C14:1) + H2O => sn-Glycero-3-phosphoethanolamine + H+ + tetradecenoate (n-C14:1) in the cytosol. Lysophospholipase L2 (2-acylglycerophosphoethanolamine, n-C14:1) (EC 3.1.1.5), encoded by HMPREF9990_RS09995 or HMPREF9990_RS07860. MetaNetX MNXR94218.
- 2-Acyl-sn-glycero-3-phosphoethanolamine (n-C16:0) + H2O => sn-Glycero-3-phosphoethanolamine + H+ + Hexadecanoate (n-C16:0) in the cytosol. Lysophospholipase L2 (2-acylglycerophosphoethanolamine, n-C16:0) (EC 3.1.1.5), encoded by HMPREF9990_RS07860 or HMPREF9990_RS09995. MetaNetX MNXR69370.
- 2-Acyl-sn-glycero-3-phosphoethanolamine (n-C16:1) + H2O => sn-Glycero-3-phosphoethanolamine + H+ + Hexadecenoate (n-C16:1) in the cytosol. Lysophospholipase L2 (2-acylglycerophosphoethanolamine, n-C16:1) (EC 3.1.1.5), encoded by HMPREF9990_RS07860 or HMPREF9990_RS09995. MetaNetX MNXR94219.
- 2-Acyl-sn-glycero-3-phosphoethanolamine (n-C18:0) + H2O => sn-Glycero-3-phosphoethanolamine + H+ + octadecanoate (n-C18:0) in the cytosol. Lysophospholipase L2 (2-acylglycerophosphoethanolamine, n-C18:0) (EC 3.1.1.5), encoded by HMPREF9990_RS09995 or HMPREF9990_RS07860. MetaNetX MNXR69371.
- 2-Acyl-sn-glycero-3-phosphoethanolamine (n-C18:1) + H2O => sn-Glycero-3-phosphoethanolamine + H+ + octadecenoate (n-C18:1) in the cytosol. Lysophospholipase L2 (2-acylglycerophosphoethanolamine, n-C18:1) (EC 3.1.1.5), encoded by HMPREF9990_RS07860 or HMPREF9990_RS09995. MetaNetX MNXR94220.
- 2-Acyl-sn-glycero-3-phosphoglycerol (n-C12:0) + H2O => laurate + Glycerophosphoglycerol + H+ in the cytosol. Lysophospholipase L2 (2-acylglycerophosphoglycerol, n-C12:0) (EC 3.1.1.5), encoded by HMPREF9990_RS09995 or HMPREF9990_RS07860. MetaNetX MNXR94221.
- 2-Acyl-sn-glycero-3-phosphoglycerol (n-C14:0) + H2O => Glycerophosphoglycerol + H+ + tetradecanoate (n-C14:0) in the cytosol. Lysophospholipase L2 (2-acylglycerophosphoglycerol, n-C14:0) (EC 3.1.1.5), encoded by HMPREF9990_RS09995 or HMPREF9990_RS07860. MetaNetX MNXR94222.
- 2-Acyl-sn-glycero-3-phosphoglycerol (n-C14:1) + H2O => Glycerophosphoglycerol + H+ + tetradecenoate (n-C14:1) in the cytosol. Lysophospholipase L2 (2-acylglycerophosphoglycerol, n-C14:1) (EC 3.1.1.5), encoded by HMPREF9990_RS09995 or HMPREF9990_RS07860. MetaNetX MNXR94223.
- 2-Acyl-sn-glycero-3-phosphoglycerol (n-C16:0) + H2O => Glycerophosphoglycerol + H+ + Hexadecanoate (n-C16:0) in the cytosol. Lysophospholipase L2 (2-acylglycerophosphoglycerol, n-C16:0) (EC 3.1.1.5), encoded by HMPREF9990_RS09995 or HMPREF9990_RS07860. MetaNetX MNXR94224.
- 2-Acyl-sn-glycero-3-phosphoglycerol (n-C16:1) + H2O => Glycerophosphoglycerol + H+ + Hexadecenoate (n-C16:1) in the cytosol. Lysophospholipase L2 (2-acylglycerophosphoglycerol, n-C16:1) (EC 3.1.1.5), encoded by HMPREF9990_RS09995 or HMPREF9990_RS07860. MetaNetX MNXR94225.
- 2-Acyl-sn-glycero-3-phosphoglycerol (n-C18:0) + H2O => Glycerophosphoglycerol + H+ + octadecanoate (n-C18:0) in the cytosol. Lysophospholipase L2 (2-acylglycerophosphoglycerol, n-C18:0) (EC 3.1.1.5), encoded by HMPREF9990_RS07860 or HMPREF9990_RS09995. MetaNetX MNXR94226.
- 2-Acyl-sn-glycero-3-phosphoglycerol (n-C18:1) + H2O => Glycerophosphoglycerol + H+ + octadecenoate (n-C18:1) in the cytosol. Lysophospholipase L2 (2-acylglycerophosphoglycerol, n-C18:1) (EC 3.1.1.5), encoded by HMPREF9990_RS07860 or HMPREF9990_RS09995. MetaNetX MNXR94227.